A KEGG organism pathway
Organism: Naumovozyma castellii (Eukaryotes > Fungi > Ascomycetes > Saccharomycetes)
Derived from the reference map by orthology, which does not show that the pathway is active here.

Reaction sequence 1:
1) Sulfate => Adenylyl sulfate. ATP + Sulfate <=> Diphosphate + Adenylyl sulfate (R00529, EC 2.7.7.4). Catalysed by sulfate adenylyltransferase: NCAS0D01830 (NCAS_0D01830).
2) Adenylyl sulfate => 3'-Phosphoadenylyl sulfate. ATP + Adenylyl sulfate <=> ADP + 3'-Phosphoadenylyl sulfate (R00509, EC 2.7.1.25). Catalysed by adenylylsulfate kinase: NCAS0A04980 (NCAS_0A04980).
3) 3'-Phosphoadenylyl sulfate => Sulfite. Thioredoxin + 3'-Phosphoadenylyl sulfate <=> Thioredoxin disulfide + Sulfite + Adenosine 3',5'-bisphosphate (R02021, EC 1.8.4.8). Catalysed by phosphoadenosine phosphosulfate reductase: NCAS0A15090 (NCAS_0A15090).
4) Sulfite => Hydrogen sulfide. Hydrogen sulfide + 3 NADP+ + 3 H2O <=> Sulfite + 3 NADPH + 3 H+ (R00858, EC 1.8.1.2). Catalysed by sulfite reductase (NADPH) flavoprotein alpha-component: NCAS0E01930 (NCAS_0E01930); sulfite reductase (NADPH) hemoprotein beta-component: NCAS0J02310 (NCAS_0J02310).

Further reactions:
- Hydrogen sulfide => L-Cysteine. O-Acetyl-L-serine + Hydrogen sulfide <=> L-Cysteine + Acetate (R00897, EC 2.5.1.47). Catalysed by cysteine synthase: NCAS0A05220 (NCAS_0A05220); O-acetylhomoserine/O-acetylserine sulfhydrylase: NCAS0A05810 (NCAS_0A05810).

The pathway described above: Sulfur cycle - Naumovozyma castellii
KEGG pathway ncs01320
Class: Pathway map

Sulfur is one of the six most common chemical elements CHNOPS that constitute living organisms. This map shows a biogeochemical cycle of sulfur compounds and how different microorganisms are responsible for chemical transformations under different environments including atmospheric, hydrospheric and lithospheric environments. Details of chemical reactions and responsible enzymes are shown in map00920 for Sulfur metabolism. Here chemical transformations are represented by KEGG modules, including sulfur reduction from elemental sulfur to hydrogen sulfide by sulfur-reducing bacteria and archaea, sulfide oxidation from hydrogen sulfide to elemental sulfur by sulfur-oxidizing phototrophs, sulfur oxidataion from thiosulfate to sulfate by sulfur-oxidizing chemotrophs, dissimilatory sulfate reduction by sulfate-reducing bacteria and archaea, and assimilatory sulfate reduction by both prokaryotes and eukaryotes excluding animals.

Modules complete in this genome:
- Assimilatory sulfate reduction, sulfate => H2S (M00176)
